Path2Models BMID000000141544: Fluorobenzoate degradation
Organism: Enterobacter sp. (strain 638)
2 reactions and 2 genes.
The model assigns no subsystems; reactions are grouped by the KEGG pathway of their KEGG reaction, so a group may be only a fragment of its pathway. Arrows are two-way because the pipeline did not curate directions.

reaction | equation | compartment | EC | gene rule | PMID
4-fluoromuconolactone lactonohydrolase | H2O + 4-Fluoromuconolactone <=> 2 H(+) + maleylacetate + fluoride | intracellular | 3.1.1.45 | Ent638_3409 or Ent638_3963 | -
5-fluoromuconolactone lactonohydrolase | H2O + 5-Fluoromuconolactone <=> 2 H(+) + maleylacetate + fluoride | intracellular | 3.1.1.45 | Ent638_3409 or Ent638_3963 | -

Genes: Ent638_3409, Ent638_3963